NAD metabolism in Helicobacter pylori GAM244Ai
Subsystem of AGORA2 Helicobacter pylori GAM244Ai, a genome-scale metabolic model of Helicobacter pylori GAM244Ai, version 2.01. It holds 16 reactions and 12 genes.
Reactions are grouped by the subsystem they have in other AGORA2 strains.

1. NAD diphosphatase, EC 3.6.1.22, 3.6.1.9
   H2O + NAD+ -> AMP + 2 H+ + NMN  (cytoplasm)
   Genes: WP_025454365.1

2. nicotinamide-nucleotide adenylyltransferase, EC 2.7.7.1, 2.7.7.18
   ATP + H+ + NMN -> NAD+ + Diphosphate  (cytoplasm)
   Genes: HMPREF1407_RS01425
   Rhea 21363; KEGG R00137; MetaNetX MNXR95841

3. NMN phosphatase, EC 3.1.3.2
   ADP + H+ + NMN -> ATP + N-Ribosylnicotinamide  (cytoplasm)
   Genes: HMPREF1407_RS07000 or WP_050557554.1
   MetaNetX MNXR4644

4. Purine-Nucleoside Phosphorylase, EC 2.4.2.-, 2.4.2.1
   phosphate + N-Ribosylnicotinamide <-> H+ + Nicotinamide + alpha-D-Ribose 1-phosphate  (cytoplasm)
   Genes: HMPREF1407_RS01325 or WP_000187744.1
   KEGG R02294; MetaNetX MNXR103048

5. nicotinamidase, EC 3.5.1.19
   H2O + Nicotinamide -> Nicotinate + Ammonium  (cytoplasm)
   MetaNetX MNXR83458

6. NAPRTase, EC 2.4.2.11
   H+ + Nicotinate + 5-Phospho-alpha-D-ribose 1-diphosphate -> Nicotinate D-ribonucleotide + Diphosphate  (cytoplasm)
   MetaNetX MNXR101910

7. Nicotinate-Nucleotide Adenylyltransferase, EC 2.7.7.1, 2.7.7.18
   ATP + H+ + Nicotinate D-ribonucleotide -> Deamino-NAD+ + Diphosphate  (cytoplasm)
   Genes: 1159035.3.669_4.peg
   Rhea 22863; KEGG R03005; MetaNetX MNXR101978

8. NAD synthase (nh3), EC 6.3.1.5, 6.3.5.1
   ATP + Deamino-NAD+ + Ammonium -> AMP + H+ + NAD+ + Diphosphate  (cytoplasm)
   Genes: 1159035.3.816.peg
   Rhea 21191; KEGG R00189; MetaNetX MNXR101897

9. Deamino-NAD+ Nucleotidohydrolase, EC 3.6.1.9
   Deamino-NAD+ + H2O <-> AMP + 2 H+ + Nicotinate D-ribonucleotide  (cytoplasm)
   Genes: WP_025454365.1

10. Nicotinate-nucleotide dimethylbenzimidazole phosphoribosyltransferase, EC 2.4.2.21
   5,6-Dimethylbenzimidazole + Nicotinate D-ribonucleotide -> N1-(5-Phospho-alpha-D-ribosyl)-5,6-dimethylbenzimidazole + H+ + Nicotinate  (cytoplasm)
   MetaNetX MNXR3837

11. nucleotide phosphatase, EC 2.4.2.1
   H+ + Nicotinate + alpha-D-Ribose 1-phosphate <-> Nicotinate D-ribonucleoside + phosphate  (cytoplasm)
   Genes: HMPREF1407_RS01325 or WP_000187744.1
   MetaNetX MNXR3856

12. Nicotinate D-Ribonucleotide Phosphohydrolase, EC 3.1.3.-, 3.1.3.5
   H2O + Nicotinate D-ribonucleotide -> Nicotinate D-ribonucleoside + phosphate  (cytoplasm)
   Genes: WP_001944732.1
   Rhea 30938; KEGG R03346; MetaNetX MNXR102027

13. NAD Kinase, EC 2.7.1.23
   ATP + NAD+ -> ADP + H+ + NADP+  (cytoplasm)
   Genes: HMPREF1407_RS02030
   Rhea 18632; KEGG R00104; MetaNetX MNXR101882

14. NAD kinase (dTTP), EC 2.7.1.23
   dTTP + NAD+ -> dTDP + H+ + NADP+  (cytoplasm)
   Genes: HMPREF1407_RS02030
   MetaNetX MNXR94325

15. quinolinate synthase, EC 4.1.99.-
   Dihydroxyacetone phosphate + Iminoaspartate -> 2 H2O + phosphate + quinolinate(2-)  (cytoplasm)
   Genes: 1159035.3.721.peg
   MetaNetX MNXR84092

16. Nicotinate-Nucleotide Diphosphorylase (Carboxylating), EC 2.4.2.19
   2 H+ + 5-Phospho-alpha-D-ribose 1-diphosphate + quinolinate(2-) -> CO2 + Nicotinate D-ribonucleotide + Diphosphate  (cytoplasm)
   Genes: 1159035.3.720.peg
   Rhea 12736; KEGG R03348; MetaNetX MNXR101980